Histidine metabolism in an organism or community that the file does not name
Subsystem of Model Exported from COBRA Toolbox (emilpaulitz/PCM), a genome-scale metabolic model of an organism or community that the file does not name. It holds 13 reactions and 8 genes.

1. 1-(5-phospho-D-ribosyl)-ATP:diphosphate phospho-alpha-D-ribosyl-transferase (R01071_EXP_1), EC 2.4.2.17
   Diphosphate, Pyrophosphate + 1-(5-Phospho-D-ribosyl)-ATP + 3.83621 prot_G00396 → Adenosine 5-triphosphate + 6 H+, proton + 5-Phosphoribosyl 1-pyrophosphate  (chloroplast)
   Genes: ATCol_0_1G18360

2. 1-(5-phospho-D-ribosyl)-ATP:diphosphate phospho-alpha-D-ribosyl-transferase (reversible) (R01071_REV_EXP_1), EC 2.4.2.17
   Adenosine 5-triphosphate + 6 H+, proton + 5-Phosphoribosyl 1-pyrophosphate + 3.83621 prot_G00396 → Diphosphate, Pyrophosphate + 1-(5-Phospho-D-ribosyl)-ATP  (chloroplast)
   Genes: ATCol_0_1G18360

3. 1-(5-phospho-D-ribosyl)-ATP:diphosphate phospho-alpha-D-ribosyl-transferase (R01071_EXP_2), EC 2.4.2.17
   Diphosphate, Pyrophosphate + 1-(5-Phospho-D-ribosyl)-ATP + 3.81934 prot_G00225 → Adenosine 5-triphosphate + 6 H+, proton + 5-Phosphoribosyl 1-pyrophosphate  (chloroplast)
   Genes: ATCol_0_1G51040

4. 1-(5-phospho-D-ribosyl)-ATP:diphosphate phospho-alpha-D-ribosyl-transferase (reversible) (R01071_REV_EXP_2), EC 2.4.2.17
   Adenosine 5-triphosphate + 6 H+, proton + 5-Phosphoribosyl 1-pyrophosphate + 3.81934 prot_G00225 → Diphosphate, Pyrophosphate + 1-(5-Phospho-D-ribosyl)-ATP  (chloroplast)
   Genes: ATCol_0_1G51040

5. Phosphoribosyl-ATP pyrophosphohydrolase (R04035), EC 3.6.1.31
   H2O, water + 1-(5-Phospho-D-ribosyl)-ATP + 0.0140483 prot_G00245 → Diphosphate, Pyrophosphate + 3 H+, proton + Phosphoribosyl-AMP  (chloroplast)
   Genes: ATCol_0_1G37900

6. 5-Amino-2-oxopentanoate:2-oxoglutarate aminotransferase (R03243), EC 2.6.1.9
   alpha-Ketoglutarate, 2-Oxoglutarate + H+, proton + L-Histidinol phosphate + 0.0254903 prot_G00219 → Glutamate + 3-(Imidazol-4-yl)-2-oxopropyl phosphate  (chloroplast)
   Genes: ATCol_0_1G62920

7. 5-Amino-2-oxopentanoate:2-oxoglutarate aminotransferase (reversible) (R03243_REV), EC 2.6.1.9
   Glutamate + 3-(Imidazol-4-yl)-2-oxopropyl phosphate + 0.00350287 prot_G00219 → alpha-Ketoglutarate, 2-Oxoglutarate + H+, proton + L-Histidinol phosphate  (chloroplast)
   Genes: ATCol_0_1G62920

8. L-histidinol-phosphate phosphohydrolase (R03013), EC 3.1.3.15
   H2O, water + L-Histidinol phosphate + 0.00415083 prot_G01089 → Orthophosphate + 2 H+, proton + L-histidinol  (chloroplast)
   Genes: ATCol_0_4G49940

9. 1-(5-phospho-D-ribosyl)-AMP 1,6-hydrolase (R04037), EC 3.5.4.19
   H2O, water + Phosphoribosyl-AMP + 0.745932 prot_G00245 → 5-(5-Phospho-D-ribosylaminoformimino)-1-(5-phosphoribosyl)-imidazole-4-carboxamide  (chloroplast)
   Genes: ATCol_0_1G37900

10. N-(5'-phospho-D-ribosylformimino)-5-amino-1- (5''-phospho-D-ribosyl)-4-imidazolecarboxamide ketol-isomerase; (R04640), EC 5.3.1.16
   5-(5-Phospho-D-ribosylaminoformimino)-1-(5-phosphoribosyl)-imidazole-4-carboxamide + 0.448643 prot_standard → N-(5'-Phospho-D-1'-ribulosylformimino)-5-amino-1-(5''-phospho-D-ribosyl)-4-imidazolecarboxamide  (chloroplast)

11. 5-[(5-phospho-1-deoxy-D-ribulos-1-ylamino)methylideneamino]-1-(5-phospho-beta-D-ribosyl)imidazole-4-carboxamide D-erythro-1-(imidazol-4-yl)glycerol 3-phosphate-lyase (L-glutamine-hydrolysing; 5-amino-1-(5-phospho-beta-D-ribosyl)imidazole-4-carboxamide-forming) (R04558), EC 4.3.2.10
   Glutamine + N-(5'-Phospho-D-1'-ribulosylformimino)-5-amino-1-(5''-phospho-D-ribosyl)-4-imidazolecarboxamide + 1.81741 prot_G01085 → Glutamate + 3 H+, proton + D-erythro-1-(Imidazol-4-yl)glycerol 3-phosphate + 5-amino-1-(5-phospho-D-ribosyl)imidazole-4-carboxamide  (chloroplast)
   Genes: ATCol_0_4G38250

12. D-erythro-1-(Imidazol-4-yl)glycerol 3-phosphate hydro-lyase (R03457_EXP_1), EC 4.2.1.19
   D-erythro-1-(Imidazol-4-yl)glycerol 3-phosphate + 0.00676194 prot_G00892 → H2O, water + 3-(Imidazol-4-yl)-2-oxopropyl phosphate  (chloroplast)
   Genes: ATCol_0_3G30800

13. D-erythro-1-(Imidazol-4-yl)glycerol 3-phosphate hydro-lyase (R03457_EXP_2), EC 4.2.1.19
   D-erythro-1-(Imidazol-4-yl)glycerol 3-phosphate + 0.00680722 prot_G01038 → H2O, water + 3-(Imidazol-4-yl)-2-oxopropyl phosphate  (chloroplast)
   Genes: ATCol_0_4G26410

Genes: ATCol_0_1G18360, ATCol_0_1G51040, ATCol_0_4G49940, ATCol_0_1G62920, ATCol_0_3G30800, ATCol_0_4G26410, ATCol_0_1G37900, ATCol_0_4G38250